Transport reactions in Homo sapiens (part 6 of 22)
Subsystem of blankName (saracardoso/Metabolic_Models), a genome-scale metabolic model of Homo sapiens. It holds 4034 reactions and 586 genes.

- cysteine [cytosol] + Na+ [extracellular] + serine [extracellular] => cysteine [extracellular] + Na+ [cytosol] + serine [cytosol]. MAR05639, encoded by SLC7A6 or SLC1A5 or SLC1A4. PMID 14770309, 14770310. MetaNetX MNXR104334.
- cysteine [extracellular] + Na+ [extracellular] + tryptophan [cytosol] => cysteine [cytosol] + Na+ [cytosol] + tryptophan [extracellular]. MAR05712, encoded by SLC7A6. PMID 14770309, 14770310. MetaNetX MNXR105721.
- cysteine [cytosol] + methionine [extracellular] + Na+ [extracellular] => cysteine [extracellular] + methionine [cytosol] + Na+ [cytosol]. MAR05654, encoded by SLC7A6 or SLC7A5. PMID 14770309, 14770310. MetaNetX MNXR105666.
- cysteine [extracellular] + Na+ [extracellular] + phenylalanine [cytosol] => cysteine [cytosol] + Na+ [cytosol] + phenylalanine [extracellular]. MAR05713, encoded by SLC7A6. PMID 14770309, 14770310. MetaNetX MNXR105722.
- cysteine [cytosol] + Na+ [extracellular] + tryptophan [extracellular] => cysteine [extracellular] + Na+ [cytosol] + tryptophan [cytosol]. MAR05669, encoded by SLC7A6 or SLC7A5. PMID 14770309, 14770310. MetaNetX MNXR105681.
- cysteine [extracellular] + Na+ [extracellular] + tyrosine [cytosol] => cysteine [cytosol] + Na+ [cytosol] + tyrosine [extracellular]. MAR05714, encoded by SLC7A6. PMID 14770309, 14770310. MetaNetX MNXR105723.
- cysteine [cytosol] + Na+ [extracellular] + phenylalanine [extracellular] => cysteine [extracellular] + Na+ [cytosol] + phenylalanine [cytosol]. MAR05684, encoded by SLC7A6. PMID 14770309, 14770310. MetaNetX MNXR105696.
- cysteine [extracellular] + leucine [cytosol] + Na+ [extracellular] => cysteine [cytosol] + leucine [extracellular] + Na+ [cytosol]. MAR05715, encoded by SLC7A6. PMID 14770309, 14770310. MetaNetX MNXR105724.
- cysteine [cytosol] + Na+ [extracellular] + tyrosine [extracellular] => cysteine [extracellular] + Na+ [cytosol] + tyrosine [cytosol]. MAR05699, encoded by SLC7A6. PMID 14770309, 14770310. MetaNetX MNXR105711.
- cysteine [extracellular] + Na+ [extracellular] + proline [cytosol] => cysteine [cytosol] + Na+ [cytosol] + proline [extracellular]. MAR05716, encoded by SLC7A6. PMID 14770309, 14770310. MetaNetX MNXR105725.
- cysteine [cytosol] + leucine [extracellular] + Na+ [extracellular] => cysteine [extracellular] + leucine [cytosol] + Na+ [cytosol]. MAR05730, encoded by SLC7A6. PMID 14770309, 14770310. MetaNetX MNXR105737.
- cysteine [extracellular] + Na+ [extracellular] + valine [cytosol] => cysteine [cytosol] + Na+ [cytosol] + valine [extracellular]. MAR05718, encoded by SLC7A6. PMID 14770309, 14770310. MetaNetX MNXR105726.
- cysteine [cytosol] + Na+ [extracellular] + proline [extracellular] => cysteine [extracellular] + Na+ [cytosol] + proline [cytosol]. MAR05745, encoded by SLC7A6. PMID 14770309, 14770310. MetaNetX MNXR105752.
- cysteine [extracellular] + Na+ [extracellular] + threonine [cytosol] => cysteine [cytosol] + Na+ [cytosol] + threonine [extracellular]. MAR05719, encoded by SLC7A6 or SLC1A5 or SLC1A4 or SLC7A11. PMID 14770309, 14770310. MetaNetX MNXR97015. Closed in the default model.
- cysteine [cytosol] + Na+ [extracellular] + valine [extracellular] => cysteine [extracellular] + Na+ [cytosol] + valine [cytosol]. MAR05775, encoded by SLC7A6. PMID 14770309, 14770310. MetaNetX MNXR105777.
- cysteine [extracellular] + homoserine [cytosol] + Na+ [extracellular] => cysteine [cytosol] + homoserine [extracellular] + Na+ [cytosol]. MAR05720, encoded by SLC7A6. PMID 14770309, 14770310. MetaNetX MNXR105727.
- cysteine [cytosol] + Na+ [extracellular] + threonine [extracellular] => cysteine [extracellular] + Na+ [cytosol] + threonine [cytosol]. MAR05790, encoded by SLC7A6 or SLC1A5 or SLC1A4. PMID 14770309, 14770310. MetaNetX MNXR104838.
- cysteine [extracellular] + isoleucine [cytosol] + Na+ [extracellular] => cysteine [cytosol] + isoleucine [extracellular] + Na+ [cytosol]. MAR05721, encoded by SLC7A6. PMID 14770309, 14770310. MetaNetX MNXR105728.
- cysteine [cytosol] + homoserine [extracellular] + Na+ [extracellular] => cysteine [extracellular] + homoserine [cytosol] + Na+ [cytosol]. MAR05805, encoded by SLC7A6. PMID 14770309, 14770310. MetaNetX MNXR105802.
- cysteine [extracellular] + lysine [cytosol] + Na+ [extracellular] => cysteine [cytosol] + lysine [extracellular] + Na+ [cytosol]. MAR05867, encoded by SLC7A6. PMID 14770309, 14770310. MetaNetX MNXR105863.
- cysteine [cytosol] + isoleucine [extracellular] + Na+ [extracellular] => cysteine [extracellular] + isoleucine [cytosol] + Na+ [cytosol]. MAR05820, encoded by SLC7A6. PMID 14770309, 14770310. MetaNetX MNXR105817.
- cysteine [extracellular] + Na+ [extracellular] + ornithine [cytosol] => cysteine [cytosol] + Na+ [cytosol] + ornithine [extracellular]. MAR05869, encoded by SLC7A6. PMID 14770309, 14770310. MetaNetX MNXR105865.
- cysteine [cytosol] + lysine [extracellular] => cysteine [extracellular] + lysine [cytosol]. MAR05915, encoded by SLC7A9 and SLC7A6 and SLC3A1. PMID 14770309, 14770310. MetaNetX MNXR105911. Closed in the default model.
- cysteine [extracellular] + histidine [cytosol] + Na+ [extracellular] => cysteine [cytosol] + histidine [extracellular] + Na+ [cytosol]. MAR05870, encoded by SLC7A6. PMID 14770309, 14770310. MetaNetX MNXR105866.
- cysteine [cytosol] + ornithine [extracellular] => cysteine [extracellular] + ornithine [cytosol]. MAR05947, encoded by SLC7A9 and SLC7A6 and SLC3A1. PMID 14770309, 14770310. MetaNetX MNXR105942. Closed in the default model.
- cysteine [extracellular] + Na+ [extracellular] => cysteine [cytosol] + Na+ [cytosol]. MAR06377, encoded by SLC6A15 or SLC1A5 or SLC1A4 or SLC38A4 or SLC6A19 or SLC6A14. PMID 12845534, 10823827, 11452978, 15632147. MetaNetX MNXR97028. Closed in the default model.
- cysteine [cytosol] + histidine [extracellular] => cysteine [extracellular] + histidine [cytosol]. MAR05963, encoded by SLC7A9 and SLC7A6 and SLC3A1. PMID 14770309, 14770310. MetaNetX MNXR105957. Closed in the default model.
- chloride [extracellular] + cysteine [extracellular] + 2 Na+ [extracellular] => chloride [cytosol] + cysteine [cytosol] + 2 Na+ [cytosol]. MAR09599, encoded by SLC6A9 or SLC6A14. Closed in the default model.
- cysteine [cytosol] => cysteine [mitochondria]. MAR05121, no gene assigned. PMID 911815, 12930836, 16288981. MetaNetX MNXR97029.
- cysteine [extracellular] + H+ [cytosol] + Na+ [extracellular] <=> cysteine [cytosol] + H+ [extracellular] + Na+ [cytosol]. Transport of L-Cysteine with Symport of Sodium And Antiport of Proton by Snat5 Transporter, encoded by SLC38A5. PMID 12845534, 4652039, 18195088. MetaNetX MNXR97010.
- chloride [extracellular] + cysteine [extracellular] + Na+ [extracellular] => chloride [cytosol] + cysteine [cytosol] + Na+ [cytosol]. Cysteine Transport by B0At3, encoded by CLTRN and SLC6A18. Closed in the default model.
- histidine [cytosol] => histidine [extracellular]. MAR05070, encoded by (SLC7A8 and SLC3A2) or SLC7A2 or SLC7A5 or SLC36A1 or SLC7A1 or SLC43A1 or SLC7A7 or SLC7A3 or SLC43A2. PMID 14770310, 11004451, 15465786, 16082501, 17466261, 7718542, 10049700, 10072483, 10391915, 10574970, 11311135, 11389679, 11557028, 11564694, 11742812, 11827462, 12117417, 12824232, 14574404, 7690540, 9751058, 9759917, 12883891, 16288981, 1904693, 4424190, 6432599, 9868191. MetaNetX MNXR100649. Closed in the default model.
- histidine [extracellular] + Na+ [extracellular] => histidine [cytosol] + Na+ [cytosol]. MAR05333, encoded by SLC38A2 or SLC38A4 or SLC6A14. PMID 10823827, 12845534. MetaNetX MNXR100646. Closed in the default model.
- histidine [cytosol] + lysine [extracellular] <=> histidine [extracellular] + lysine [cytosol]. MAR05580, encoded by SLC7A6 or SLC7A5. PMID 14770309, 14770310. MetaNetX MNXR105608.
- H+ [cytosol] + histidine [extracellular] + 2 Na+ [extracellular] => H+ [extracellular] + histidine [cytosol] + 2 Na+ [cytosol]. MAR05335, encoded by SLC38A3. MetaNetX MNXR100648. Closed in the default model.
- histidine [cytosol] + ornithine [extracellular] <=> histidine [extracellular] + ornithine [cytosol]. MAR05585, encoded by SLC7A6 or SLC7A5. PMID 14770309, 14770310. MetaNetX MNXR105612.
- glycine [cytosol] + histidine [extracellular] => glycine [extracellular] + histidine [cytosol]. MAR05955, encoded by SLC7A9 and SLC7A6 and SLC3A1. PMID 14770309, 14770310. MetaNetX MNXR105949. Closed in the default model.
- glycine [extracellular] + Na+ [extracellular] + serine [cytosol] => glycine [cytosol] + Na+ [cytosol] + serine [extracellular]. MAR05589, encoded by SLC7A6 or SLC7A5. PMID 14770309, 14770310. MetaNetX MNXR105616.
- glycine [cytosol] + Na+ [extracellular] + serine [extracellular] => glycine [extracellular] + Na+ [cytosol] + serine [cytosol]. MAR05632, encoded by SLC7A6 or SLC7A5. PMID 14770309, 14770310. MetaNetX MNXR105649.
- glycine [extracellular] + methionine [cytosol] + Na+ [extracellular] => glycine [cytosol] + methionine [extracellular] + Na+ [cytosol]. MAR05590, encoded by SLC7A6 or SLC7A5. PMID 14770309, 14770310. MetaNetX MNXR105617.
- glycine [cytosol] + methionine [extracellular] + Na+ [extracellular] => glycine [extracellular] + methionine [cytosol] + Na+ [cytosol]. MAR05647, encoded by SLC7A6 or SLC7A5. PMID 14770309, 14770310. MetaNetX MNXR105659.
- glycine [extracellular] + Na+ [extracellular] + tryptophan [cytosol] => glycine [cytosol] + Na+ [cytosol] + tryptophan [extracellular]. MAR05591, encoded by SLC7A6 or SLC7A5. PMID 14770309, 14770310. MetaNetX MNXR105618.
- glycine [cytosol] + Na+ [extracellular] + tryptophan [extracellular] => glycine [extracellular] + Na+ [cytosol] + tryptophan [cytosol]. MAR05662, encoded by SLC7A6 or SLC7A5. PMID 14770309, 14770310. MetaNetX MNXR105674.
- glycine [extracellular] + Na+ [extracellular] + phenylalanine [cytosol] => glycine [cytosol] + Na+ [cytosol] + phenylalanine [extracellular]. MAR05592, encoded by SLC7A6 or SLC7A5. PMID 14770309, 14770310. MetaNetX MNXR105619.
- glycine [cytosol] + Na+ [extracellular] + phenylalanine [extracellular] => glycine [extracellular] + Na+ [cytosol] + phenylalanine [cytosol]. MAR05677, encoded by SLC7A6. PMID 14770309, 14770310. MetaNetX MNXR105689.
- glycine [extracellular] + Na+ [extracellular] + tyrosine [cytosol] => glycine [cytosol] + Na+ [cytosol] + tyrosine [extracellular]. MAR05593, encoded by SLC7A6 or SLC7A5. PMID 14770309, 14770310. MetaNetX MNXR105620.
- glycine [cytosol] + Na+ [extracellular] + tyrosine [extracellular] => glycine [extracellular] + Na+ [cytosol] + tyrosine [cytosol]. MAR05692, encoded by SLC7A6. PMID 14770309, 14770310. MetaNetX MNXR105704.
- glycine [extracellular] + leucine [cytosol] + Na+ [extracellular] => glycine [cytosol] + leucine [extracellular] + Na+ [cytosol]. MAR05595, encoded by SLC7A6 or SLC7A5. PMID 14770309, 14770310. MetaNetX MNXR105622.
- glycine [cytosol] + leucine [extracellular] + Na+ [extracellular] => glycine [extracellular] + leucine [cytosol] + Na+ [cytosol]. MAR05722, encoded by SLC7A6. PMID 14770309, 14770310. MetaNetX MNXR105729.
- glycine [extracellular] + Na+ [extracellular] + proline [cytosol] => glycine [cytosol] + Na+ [cytosol] + proline [extracellular]. MAR05596, encoded by SLC7A6 or SLC7A5. PMID 14770309, 14770310. MetaNetX MNXR105623.
- glycine [cytosol] + Na+ [extracellular] + proline [extracellular] => glycine [extracellular] + Na+ [cytosol] + proline [cytosol]. MAR05737, encoded by SLC7A6. PMID 14770309, 14770310. MetaNetX MNXR105744.
- glycine [extracellular] + Na+ [extracellular] + valine [cytosol] => glycine [cytosol] + Na+ [cytosol] + valine [extracellular]. MAR05598, encoded by SLC7A6 or SLC7A5. PMID 14770309, 14770310. MetaNetX MNXR105625.
- glycine [cytosol] + Na+ [extracellular] + valine [extracellular] => glycine [extracellular] + Na+ [cytosol] + valine [cytosol]. MAR05767, encoded by SLC7A6. PMID 14770309, 14770310. MetaNetX MNXR105769.
- glycine [extracellular] + Na+ [extracellular] + threonine [cytosol] => glycine [cytosol] + Na+ [cytosol] + threonine [extracellular]. MAR05599, encoded by SLC7A6 or SLC7A5. PMID 14770309, 14770310. MetaNetX MNXR105626.
- glycine [cytosol] + Na+ [extracellular] + threonine [extracellular] => glycine [extracellular] + Na+ [cytosol] + threonine [cytosol]. MAR05782, encoded by SLC7A6. PMID 14770309, 14770310. MetaNetX MNXR105784.
- glycine [extracellular] + homoserine [cytosol] + Na+ [extracellular] => glycine [cytosol] + homoserine [extracellular] + Na+ [cytosol]. MAR05600, encoded by SLC7A6 or SLC7A5. PMID 14770309, 14770310. MetaNetX MNXR105627.
- glycine [cytosol] + homoserine [extracellular] + Na+ [extracellular] => glycine [extracellular] + homoserine [cytosol] + Na+ [cytosol]. MAR05797, encoded by SLC7A6. PMID 14770309, 14770310. MetaNetX MNXR105794.
- glycine [extracellular] + isoleucine [cytosol] + Na+ [extracellular] => glycine [cytosol] + isoleucine [extracellular] + Na+ [cytosol]. MAR05601, encoded by SLC7A6 or SLC7A5. PMID 14770309, 14770310. MetaNetX MNXR105628.
- glycine [cytosol] + isoleucine [extracellular] + Na+ [extracellular] => glycine [extracellular] + isoleucine [cytosol] + Na+ [cytosol]. MAR05812, encoded by SLC7A6. PMID 14770309, 14770310. MetaNetX MNXR105809.
- glycine [extracellular] + lysine [cytosol] + Na+ [extracellular] => glycine [cytosol] + lysine [extracellular] + Na+ [cytosol]. MAR05827, encoded by SLC7A6. PMID 14770309, 14770310. MetaNetX MNXR105824.
- glycine [cytosol] + lysine [extracellular] => glycine [extracellular] + lysine [cytosol]. MAR05907, encoded by SLC7A9 and SLC7A6 and SLC3A1. PMID 14770309, 14770310. MetaNetX MNXR105903. Closed in the default model.
- glycine [extracellular] + Na+ [extracellular] + ornithine [cytosol] => glycine [cytosol] + Na+ [cytosol] + ornithine [extracellular]. MAR05829, encoded by SLC7A6. PMID 14770309, 14770310. MetaNetX MNXR105826.
- glycine [cytosol] + ornithine [extracellular] => glycine [extracellular] + ornithine [cytosol]. MAR05939, encoded by SLC7A9 and SLC7A6 and SLC3A1. PMID 14770309, 14770310. MetaNetX MNXR105935. Closed in the default model.
- glycine [extracellular] + histidine [cytosol] + Na+ [extracellular] => glycine [cytosol] + histidine [extracellular] + Na+ [cytosol]. MAR05830, encoded by SLC7A6. PMID 14770309, 14770310. MetaNetX MNXR105827.
- ATP [cytosol] + 3 glycine [cytosol] + H2O [cytosol] => ADP [cytosol] + 3 glycine [extracellular] + H+ [cytosol] + Pi [cytosol]. MAR07737, encoded by SLC32A1. MetaNetX MNXR100366. Closed in the default model.
- glycine [extracellular] + H+ [extracellular] => glycine [cytosol] + H+ [cytosol]. MAR06371, encoded by SLC36A1 or SLC36A4 or SLC36A3 or SLC36A2. PMID 12748860. Rhea 28901, 28899; MetaNetX MNXR100368. Closed in the default model.
- glycine [cytosol] <=> glycine [mitochondria]. MAR05124, encoded by SLC25A38. PMID 27476175. MetaNetX MNXR100371.
- glycine [cytosol] <=> glycine [peroxisome]. MAR03848, no gene assigned. MetaNetX MNXR100371.
- glycine [lysosome] + H+ [lysosome] <=> glycine [cytosol] + H+ [cytosol]. Transport of Glycine   via Proton Symport, Reversible, Lysosomal (EC 2.7.1.31), encoded by SLC36A1. PMID 11390972, 11959859. Rhea 28902, 28899; MetaNetX MNXR100368.
- ATP [cytosol] + glycine [cytosol] + H2O [cytosol] => ADP [cytosol] + glycine [extracellular] + H+ [cytosol] + Pi [cytosol]. Secretion of Glycine  via Secretory Vesicle (ATP Driven), encoded by SLC32A1. PMID 12750892, 15383652. MetaNetX MNXR100366. Closed in the default model.
- D-alanine [cytosol] + glycine [extracellular] => D-alanine [extracellular] + glycine [cytosol]. MAR07644, encoded by SLC7A10 and SLC3A2. MetaNetX MNXR95686. Closed in the default model.
- D-alanine [cytosol] + glutamine [extracellular] <=> D-alanine [extracellular] + glutamine [cytosol]. MAR07643, encoded by SLC7A10 and SLC3A2. MetaNetX MNXR95685.
- D-alanine [extracellular] + H+ [extracellular] => D-alanine [cytosol] + H+ [cytosol]. MAR07645, encoded by SLC36A1. Rhea 28905, 28903; MetaNetX MNXR97135. Closed in the default model.
- D-alanine [cytosol] => D-alanine [peroxisome]. MAR07646, encoded by SLC36A1. MetaNetX MNXR95702. Closed in the default model.
- D-alanine [extracellular] => D-alanine [cytosol]. MAR09190, encoded by SLC7A10 and SLC3A2. Closed in the default model.
- glutamine [cytosol] + leucine [extracellular] + Na+ [extracellular] => glutamine [extracellular] + leucine [cytosol] + Na+ [cytosol]. MAR05724, encoded by SLC7A6. PMID 14770309, 14770310. MetaNetX MNXR105731.
- glutamine [extracellular] + leucine [cytosol] + Na+ [extracellular] => glutamine [cytosol] + leucine [extracellular] + Na+ [cytosol]. MAR05625, encoded by SLC7A6 or SLC7A5. PMID 14770309, 14770310. MetaNetX MNXR105644.
- glutamine [cytosol] + Na+ [extracellular] + proline [extracellular] => glutamine [extracellular] + Na+ [cytosol] + proline [cytosol]. MAR05739, encoded by SLC7A6. PMID 14770309, 14770310. MetaNetX MNXR105746.
- glutamine [extracellular] + Na+ [extracellular] + proline [cytosol] => glutamine [cytosol] + Na+ [cytosol] + proline [extracellular]. MAR05626, encoded by SLC7A6 or SLC7A5. PMID 14770309, 14770310. MetaNetX MNXR105645.
- glutamine [cytosol] + Na+ [extracellular] + valine [extracellular] => glutamine [extracellular] + Na+ [cytosol] + valine [cytosol]. MAR05769, encoded by SLC7A6. PMID 14770309, 14770310. MetaNetX MNXR105771.
- glutamine [extracellular] + Na+ [extracellular] + valine [cytosol] => glutamine [cytosol] + Na+ [cytosol] + valine [extracellular]. MAR05628, encoded by SLC7A6 or SLC7A5. PMID 14770309, 14770310. MetaNetX MNXR105646.
- glutamine [cytosol] + Na+ [extracellular] + threonine [extracellular] => glutamine [extracellular] + Na+ [cytosol] + threonine [cytosol]. MAR05784, encoded by SLC7A6 or SLC1A5. PMID 14770309, 14770310. MetaNetX MNXR104839.
- glutamine [extracellular] + Na+ [extracellular] + threonine [cytosol] => glutamine [cytosol] + Na+ [cytosol] + threonine [extracellular]. MAR05629, encoded by SLC7A6 or SLC1A5. PMID 14770309, 14770310. MetaNetX MNXR100255.
- glutamine [cytosol] + homoserine [extracellular] + Na+ [extracellular] => glutamine [extracellular] + homoserine [cytosol] + Na+ [cytosol]. MAR05799, encoded by SLC7A6. PMID 14770309, 14770310. MetaNetX MNXR105796.
- glutamine [extracellular] + homoserine [cytosol] + Na+ [extracellular] => glutamine [cytosol] + homoserine [extracellular] + Na+ [cytosol]. MAR05630, encoded by SLC7A6 or SLC7A5. PMID 14770309, 14770310. MetaNetX MNXR105647.
- glutamine [cytosol] + isoleucine [extracellular] + Na+ [extracellular] => glutamine [extracellular] + isoleucine [cytosol] + Na+ [cytosol]. MAR05814, encoded by SLC7A6. PMID 14770309, 14770310. MetaNetX MNXR105811.
- glutamine [extracellular] + isoleucine [cytosol] + Na+ [extracellular] => glutamine [cytosol] + isoleucine [extracellular] + Na+ [cytosol]. MAR05631, encoded by SLC7A6 or SLC7A5. PMID 14770309, 14770310. MetaNetX MNXR105648.
- glutamine [cytosol] + lysine [extracellular] => glutamine [extracellular] + lysine [cytosol]. MAR05909, encoded by SLC7A9 and SLC7A6 and SLC3A1. PMID 14770309, 14770310. MetaNetX MNXR105905. Closed in the default model.
- glutamine [extracellular] + lysine [cytosol] + Na+ [extracellular] => glutamine [cytosol] + lysine [extracellular] + Na+ [cytosol]. MAR05837, encoded by SLC7A6. PMID 14770309, 14770310. MetaNetX MNXR105834.
- glutamine [cytosol] + ornithine [extracellular] => glutamine [extracellular] + ornithine [cytosol]. MAR05941, encoded by SLC7A9 and SLC7A6 and SLC3A1. PMID 14770309, 14770310. MetaNetX MNXR105936. Closed in the default model.
- glutamine [extracellular] + Na+ [extracellular] + ornithine [cytosol] => glutamine [cytosol] + Na+ [cytosol] + ornithine [extracellular]. MAR05839, encoded by SLC7A6. PMID 14770309, 14770310. MetaNetX MNXR105836.
- glutamine [cytosol] + histidine [extracellular] => glutamine [extracellular] + histidine [cytosol]. MAR05957, encoded by SLC7A9 and SLC7A6 and SLC3A1. PMID 14770309, 14770310. MetaNetX MNXR105951. Closed in the default model.
- glutamine [extracellular] + histidine [cytosol] + Na+ [extracellular] => glutamine [cytosol] + histidine [extracellular] + Na+ [cytosol]. MAR05840, encoded by SLC7A6. PMID 14770309, 14770310. MetaNetX MNXR105837.
- glutamine [cytosol] + H+ [inner mitochondria] => glutamine [mitochondria] + H+ [mitochondria]. MAR05101, no gene assigned. PMID 11004451, 2015813. MetaNetX MNXR100259. Closed in the default model.
- glutamine [mitochondria] + H+ [inner mitochondria] => glutamine [cytosol] + H+ [mitochondria]. MAR05102, no gene assigned. MetaNetX MNXR100259. Closed in the default model.
- glutamine [cytosol] => glutamine [mitochondria]. L-Glutamine Transport via Electroneutral Transporter, no gene assigned. MetaNetX MNXR100259.
- histidine [extracellular] + serine [cytosol] => histidine [cytosol] + serine [extracellular]. MAR05958, encoded by SLC7A9 and SLC7A6 and SLC3A1. PMID 14770309, 14770310. MetaNetX MNXR105952. Closed in the default model.
- histidine [cytosol] + Na+ [extracellular] + serine [extracellular] => histidine [extracellular] + Na+ [cytosol] + serine [cytosol]. MAR05845, encoded by SLC7A6. PMID 14770309, 14770310. MetaNetX MNXR105841.
- histidine [extracellular] + methionine [cytosol] => histidine [cytosol] + methionine [extracellular]. MAR05959, encoded by SLC7A9 and SLC7A6 and SLC3A1. PMID 14770309, 14770310. MetaNetX MNXR105953. Closed in the default model.
- histidine [cytosol] + methionine [extracellular] + Na+ [extracellular] => histidine [extracellular] + methionine [cytosol] + Na+ [cytosol]. MAR05850, encoded by SLC7A6. PMID 14770309, 14770310. MetaNetX MNXR105846.
- histidine [extracellular] + tryptophan [cytosol] => histidine [cytosol] + tryptophan [extracellular]. MAR05960, encoded by SLC7A9 and SLC7A6 and SLC3A1. PMID 14770309, 14770310. MetaNetX MNXR105954. Closed in the default model.
- histidine [cytosol] + Na+ [extracellular] + tryptophan [extracellular] => histidine [extracellular] + Na+ [cytosol] + tryptophan [cytosol]. MAR05855, encoded by SLC7A6. PMID 14770309, 14770310. MetaNetX MNXR105851.
- histidine [extracellular] + phenylalanine [cytosol] => histidine [cytosol] + phenylalanine [extracellular]. MAR05961, encoded by SLC7A9 and SLC7A6 and SLC3A1. PMID 14770309, 14770310. MetaNetX MNXR105955. Closed in the default model.
- histidine [cytosol] + Na+ [extracellular] + phenylalanine [extracellular] => histidine [extracellular] + Na+ [cytosol] + phenylalanine [cytosol]. MAR05860, encoded by SLC7A6. PMID 14770309, 14770310. MetaNetX MNXR105856.
- histidine [extracellular] + tyrosine [cytosol] => histidine [cytosol] + tyrosine [extracellular]. MAR05962, encoded by SLC7A9 and SLC7A6 and SLC3A1. PMID 14770309, 14770310. MetaNetX MNXR105956. Closed in the default model.
- histidine [cytosol] + Na+ [extracellular] + tyrosine [extracellular] => histidine [extracellular] + Na+ [cytosol] + tyrosine [cytosol]. MAR05865, encoded by SLC7A6. PMID 14770309, 14770310. MetaNetX MNXR105861.
- histidine [extracellular] + leucine [cytosol] => histidine [cytosol] + leucine [extracellular]. MAR05964, encoded by SLC7A9 and SLC7A6 and SLC3A1. PMID 14770309, 14770310. MetaNetX MNXR105958. Closed in the default model.
- histidine [cytosol] + leucine [extracellular] + Na+ [extracellular] => histidine [extracellular] + leucine [cytosol] + Na+ [cytosol]. MAR05875, encoded by SLC7A6. PMID 14770309, 14770310. MetaNetX MNXR105871.
- histidine [extracellular] + proline [cytosol] => histidine [cytosol] + proline [extracellular]. MAR05965, encoded by SLC7A9 and SLC7A6 and SLC3A1. PMID 14770309, 14770310. MetaNetX MNXR105959. Closed in the default model.
- histidine [cytosol] + Na+ [extracellular] + proline [extracellular] => histidine [extracellular] + Na+ [cytosol] + proline [cytosol]. MAR05880, encoded by SLC7A6. PMID 14770309, 14770310. MetaNetX MNXR105876.
- histidine [extracellular] + valine [cytosol] => histidine [cytosol] + valine [extracellular]. MAR05967, encoded by SLC7A9 and SLC7A6 and SLC3A1. PMID 14770309, 14770310. MetaNetX MNXR105961. Closed in the default model.
- histidine [cytosol] + Na+ [extracellular] + valine [extracellular] => histidine [extracellular] + Na+ [cytosol] + valine [cytosol]. MAR05890, encoded by SLC7A6. PMID 14770309, 14770310. MetaNetX MNXR105886.
- histidine [extracellular] + threonine [cytosol] => histidine [cytosol] + threonine [extracellular]. MAR05968, encoded by SLC7A9 and SLC7A6 and SLC3A1. PMID 14770309, 14770310. MetaNetX MNXR105962. Closed in the default model.
- histidine [cytosol] + Na+ [extracellular] + threonine [extracellular] => histidine [extracellular] + Na+ [cytosol] + threonine [cytosol]. MAR05895, encoded by SLC7A6. PMID 14770309, 14770310. MetaNetX MNXR105891.
- histidine [extracellular] + homoserine [cytosol] => histidine [cytosol] + homoserine [extracellular]. MAR05969, encoded by SLC7A9 and SLC7A6 and SLC3A1. PMID 14770309, 14770310. MetaNetX MNXR105963. Closed in the default model.
- histidine [cytosol] + homoserine [extracellular] + Na+ [extracellular] => histidine [extracellular] + homoserine [cytosol] + Na+ [cytosol]. MAR05900, encoded by SLC7A6. PMID 14770309, 14770310. MetaNetX MNXR105896.
- histidine [extracellular] + isoleucine [cytosol] => histidine [cytosol] + isoleucine [extracellular]. MAR05970, encoded by SLC7A9 and SLC7A6 and SLC3A1. PMID 14770309, 14770310. MetaNetX MNXR105964. Closed in the default model.
- histidine [cytosol] + isoleucine [extracellular] + Na+ [extracellular] => histidine [extracellular] + isoleucine [cytosol] + Na+ [cytosol]. MAR05905, encoded by SLC7A6. PMID 14770309, 14770310. MetaNetX MNXR105901.
- H+ [cytosol] + histidine [extracellular] + Na+ [extracellular] => H+ [extracellular] + histidine [cytosol] + Na+ [cytosol]. MAR06384, encoded by SLC38A5 or SLC38A2 or SLC6A14. PMID 12845534. MetaNetX MNXR100646.
- H+ [cytosol] + histidine [cytosol] + lysine [mitochondria] => H+ [mitochondria] + histidine [mitochondria] + lysine [cytosol]. MAR06303, encoded by SLC25A2. PMID 14598172. MetaNetX MNXR106277. Closed in the default model.
- histidine [mitochondria] + lysine [cytosol] + H+ [inner mitochondria] => H+ [mitochondria] + histidine [cytosol] + lysine [mitochondria]. MAR06304, encoded by SLC25A2. PMID 14598172. MetaNetX MNXR106285. Closed in the default model.
- H+ [cytosol] + histidine [cytosol] + ornithine [mitochondria] => H+ [mitochondria] + histidine [mitochondria] + ornithine [cytosol]. MAR06313, encoded by SLC25A15 or SLC25A2. PMID 14598172. MetaNetX MNXR106284. Closed in the default model.
- histidine [mitochondria] + ornithine [cytosol] + H+ [inner mitochondria] => H+ [mitochondria] + histidine [cytosol] + ornithine [mitochondria]. MAR06314, encoded by SLC25A15 or SLC25A2. PMID 14598172. MetaNetX MNXR106287. Closed in the default model.
- citrulline [mitochondria] + histidine [cytosol] + H+ [inner mitochondria] => citrulline [cytosol] + H+ [mitochondria] + histidine [mitochondria]. MAR06316, encoded by SLC25A2. PMID 14598172. MetaNetX MNXR106291. Closed in the default model.
- citrulline [cytosol] + H+ [cytosol] + lysine [mitochondria] => citrulline [mitochondria] + H+ [mitochondria] + lysine [cytosol]. MAR06305, encoded by SLC25A2. PMID 14598172. MetaNetX MNXR106278. Closed in the default model.
- citrulline [mitochondria] + lysine [cytosol] + H+ [inner mitochondria] => citrulline [cytosol] + H+ [mitochondria] + lysine [mitochondria]. MAR06306, encoded by SLC25A2. PMID 14598172. MetaNetX MNXR106289. Closed in the default model.
- citrulline [cytosol] + histidine [mitochondria] + H+ [inner mitochondria] => citrulline [mitochondria] + H+ [mitochondria] + histidine [cytosol]. MAR06315, encoded by SLC25A2. PMID 14598172. MetaNetX MNXR106288. Closed in the default model.
- citrulline [mitochondria] + ornithine [cytosol] + H+ [inner mitochondria] => citrulline [cytosol] + H+ [mitochondria] + ornithine [mitochondria]. MAR06317, encoded by SLC25A15 or SLC25A2. PMID 14598172. Closed in the default model.
- citrulline [cytosol] + H+ [cytosol] + ornithine [mitochondria] => citrulline [mitochondria] + H+ [mitochondria] + ornithine [cytosol]. MAR06318, encoded by SLC25A15 or SLC25A2. PMID 14598172. Closed in the default model.
- citrulline [mitochondria] + H+ [inner mitochondria] => citrulline [cytosol] + H+ [mitochondria]. MAR06327, encoded by SLC25A15 or SLC25A2. PMID 14598172, 8132483. MetaNetX MNXR96735. Closed in the default model.
- citrulline [cytosol] + ornithine [extracellular] => citrulline [extracellular] + ornithine [cytosol]. Amino Acid-Polyamine-Organocation (Apc) Tcdb:2.A.3.8.15, encoded by SLC7A9. PMID 14770309, 14770310. MetaNetX MNXR105405. Closed in the default model.
- lysine [cytosol] + ornithine [extracellular] <=> lysine [extracellular] + ornithine [cytosol]. MAR05579, encoded by SLC7A6 or SLC7A5. PMID 14770309, 14770310. MetaNetX MNXR105607.
- lysine [extracellular] => lysine [cytosol]. MAR05071, encoded by SLC7A2 or SLC38A4 or SLC7A1 or SLC7A3. PMID 17466261, 7718542, 10049700, 10072483, 10391915, 10574970, 11004451, 11311135, 11389679, 11557028, 11564694, 11742812, 11827462, 12117417, 12824232, 14574404, 14770310, 7690540, 9751058, 9759917, 12883891, 16288981, 1904693, 4424190, 6432599, 9868191, 15465786, 16082501. MetaNetX MNXR101269. Closed in the default model.
- lysine [cytosol] + Na+ [extracellular] + serine [extracellular] => lysine [extracellular] + Na+ [cytosol] + serine [cytosol]. MAR05842, encoded by SLC7A6 or SLC3A1 or SLC7A7. PMID 14770309, 14770310. MetaNetX MNXR104345. Closed in the default model.
- lysine [extracellular] + serine [cytosol] => lysine [cytosol] + serine [extracellular]. MAR05910, encoded by SLC7A9 and SLC7A6 and SLC3A1. PMID 14770309, 14770310. MetaNetX MNXR105906. Closed in the default model.
- lysine [cytosol] + methionine [extracellular] + Na+ [extracellular] => lysine [extracellular] + methionine [cytosol] + Na+ [cytosol]. MAR05847, encoded by SLC7A6. PMID 14770309, 14770310. MetaNetX MNXR105843.
- lysine [extracellular] + methionine [cytosol] => lysine [cytosol] + methionine [extracellular]. MAR05911, encoded by SLC7A9 and SLC7A6 and SLC3A1. PMID 14770309, 14770310. MetaNetX MNXR105907. Closed in the default model.
- lysine [cytosol] + Na+ [extracellular] + tryptophan [extracellular] => lysine [extracellular] + Na+ [cytosol] + tryptophan [cytosol]. MAR05852, encoded by SLC7A6. PMID 14770309, 14770310. MetaNetX MNXR105848.
- lysine [extracellular] + tryptophan [cytosol] => lysine [cytosol] + tryptophan [extracellular]. MAR05912, encoded by SLC7A9 and SLC7A6 and SLC3A1. PMID 14770309, 14770310. MetaNetX MNXR105908. Closed in the default model.
- lysine [cytosol] + Na+ [extracellular] + phenylalanine [extracellular] => lysine [extracellular] + Na+ [cytosol] + phenylalanine [cytosol]. MAR05857, encoded by SLC7A6. PMID 14770309, 14770310. MetaNetX MNXR105853.
- lysine [extracellular] + phenylalanine [cytosol] => lysine [cytosol] + phenylalanine [extracellular]. MAR05913, encoded by SLC7A9 and SLC7A6 and SLC3A1. PMID 14770309, 14770310. MetaNetX MNXR105909. Closed in the default model.
- lysine [cytosol] + Na+ [extracellular] + tyrosine [extracellular] => lysine [extracellular] + Na+ [cytosol] + tyrosine [cytosol]. MAR05862, encoded by SLC7A6. PMID 14770309, 14770310. MetaNetX MNXR105858.
- lysine [extracellular] + tyrosine [cytosol] => lysine [cytosol] + tyrosine [extracellular]. MAR05914, encoded by SLC7A9 and SLC7A6 and SLC3A1. PMID 14770309, 14770310. MetaNetX MNXR105910. Closed in the default model.
- leucine [extracellular] + lysine [cytosol] + Na+ [extracellular] => leucine [cytosol] + lysine [extracellular] + Na+ [cytosol]. MAR05872, encoded by SLC7A6. PMID 14770309, 14770310. MetaNetX MNXR105868.
- leucine [cytosol] => leucine [extracellular]. MAR05085, encoded by (SLC7A8 and SLC3A2) or SLC7A2 or SLC7A5 or SLC36A1 or SLC7A1 or SLC43A1 or SLC7A7 or SLC7A3 or SLC43A2. PMID 12930836, 16288981, 911815, 10049700, 10574970, 11389679, 11557028, 11564694, 12824232, 14574404. MetaNetX MNXR101057. Closed in the default model.
- leucine [extracellular] + Na+ [extracellular] => leucine [cytosol] + Na+ [cytosol]. MAR05315, encoded by SLC7A2 or SLC6A15 or SLC38A1 or SLC38A2 or SLC38A4 or SLC7A1 or SLC7A3 or SLC3A2 or SLC6A19 or SLC6A14. PMID 12930836, 17322374. MetaNetX MNXR101056. Closed in the default model.
- leucine [cytosol] + serine [extracellular] <=> leucine [extracellular] + serine [cytosol]. MAR05505, encoded by SLC7A5. PMID 14770309, 14770310. MetaNetX MNXR105544.
- leucine [cytosol] + methionine [extracellular] <=> leucine [extracellular] + methionine [cytosol]. MAR05516, encoded by SLC7A5 and SLC3A2. PMID 14770309, 14770310. MetaNetX MNXR101477.
- leucine [cytosol] + tryptophan [extracellular] <=> leucine [extracellular] + tryptophan [cytosol]. MAR05526, encoded by SLC7A5. PMID 14770309, 14770310. MetaNetX MNXR105564.
- leucine [cytosol] + phenylalanine [extracellular] <=> leucine [extracellular] + phenylalanine [cytosol]. MAR05535, encoded by SLC7A5 or ABCA1. PMID 14770309, 14770310. MetaNetX MNXR101052.
- leucine [cytosol] + tyrosine [extracellular] <=> leucine [extracellular] + tyrosine [cytosol]. MAR05543, encoded by SLC7A5. PMID 14770309, 14770310. MetaNetX MNXR105574.
- leucine [cytosol] + proline [extracellular] <=> leucine [extracellular] + proline [cytosol]. MAR05557, encoded by SLC7A5. PMID 14770309, 14770310. MetaNetX MNXR105588.
- leucine [cytosol] + valine [extracellular] <=> leucine [extracellular] + valine [cytosol]. MAR05559, encoded by SLC7A5. PMID 14770309, 14770310. MetaNetX MNXR105184.
- leucine [cytosol] + threonine [extracellular] <=> leucine [extracellular] + threonine [cytosol]. MAR05560, encoded by SLC7A5. PMID 14770309, 14770310. MetaNetX MNXR105590.
- homoserine [cytosol] + leucine [extracellular] <=> homoserine [extracellular] + leucine [cytosol]. MAR05561, encoded by SLC7A5. PMID 14770309, 14770310. MetaNetX MNXR105591.
- homoserine [cytosol] <=> homoserine [extracellular]. MAR05441, encoded by SLC43A1. PMID 12930836, 16288981, 911815, 10049700, 10574970, 11389679, 11557028, 11564694, 12824232, 14574404. MetaNetX MNXR100678.
- homoserine [cytosol] + serine [extracellular] <=> homoserine [extracellular] + serine [cytosol]. MAR05510, encoded by SLC7A5. PMID 14770309, 14770310. MetaNetX MNXR105549.
- homoserine [cytosol] + methionine [extracellular] <=> homoserine [extracellular] + methionine [cytosol]. MAR05521, encoded by SLC7A5. PMID 14770309, 14770310. MetaNetX MNXR105559.
- homoserine [cytosol] + tryptophan [extracellular] <=> homoserine [extracellular] + tryptophan [cytosol]. MAR05531, encoded by SLC7A5 or ABCA1. PMID 14770309, 14770310. MetaNetX MNXR105569.
- homoserine [cytosol] + phenylalanine [extracellular] <=> homoserine [extracellular] + phenylalanine [cytosol]. MAR05540, encoded by SLC7A5 or ABCA1. PMID 14770309, 14770310. MetaNetX MNXR105572.
- homoserine [cytosol] + tyrosine [extracellular] <=> homoserine [extracellular] + tyrosine [cytosol]. MAR05548, encoded by SLC7A5. PMID 14770309, 14770310. MetaNetX MNXR105579.
- homoserine [cytosol] + proline [extracellular] <=> homoserine [extracellular] + proline [cytosol]. MAR05566, encoded by SLC7A5. PMID 14770309, 14770310. MetaNetX MNXR105595.
- homoserine [cytosol] + valine [extracellular] <=> homoserine [extracellular] + valine [cytosol]. MAR05573, encoded by SLC7A5. PMID 14770309, 14770310. MetaNetX MNXR105602.
- homoserine [cytosol] + threonine [extracellular] <=> homoserine [extracellular] + threonine [cytosol]. MAR05575, encoded by SLC7A5. PMID 14770309, 14770310. MetaNetX MNXR105604.
- homoserine [cytosol] + isoleucine [extracellular] <=> homoserine [extracellular] + isoleucine [cytosol]. MAR05577, encoded by SLC7A5. PMID 14770309, 14770310. MetaNetX MNXR105606.
- homoserine [extracellular] + Na+ [extracellular] + serine [cytosol] => homoserine [cytosol] + Na+ [cytosol] + serine [extracellular]. MAR05800, encoded by SLC7A6. PMID 14770309, 14770310. MetaNetX MNXR105797.
- homoserine [cytosol] + Na+ [extracellular] + serine [extracellular] => homoserine [extracellular] + Na+ [cytosol] + serine [cytosol]. MAR05645, encoded by SLC7A6 or SLC7A5. PMID 14770309, 14770310. MetaNetX MNXR105657.
- homoserine [extracellular] + methionine [cytosol] + Na+ [extracellular] => homoserine [cytosol] + methionine [extracellular] + Na+ [cytosol]. MAR05801, encoded by SLC7A6. PMID 14770309, 14770310. MetaNetX MNXR105798.
- homoserine [cytosol] + methionine [extracellular] + Na+ [extracellular] => homoserine [extracellular] + methionine [cytosol] + Na+ [cytosol]. MAR05660, encoded by SLC7A6 or SLC7A5. PMID 14770309, 14770310. MetaNetX MNXR105672.